Inositol phosphate metabolism - Escherichia coli clone D i14
KEGG pathway elc00562
Organism: Escherichia coli clone D i14 (Prokaryotes > Bacteria > Enterobacteria > Escherichia)
Genes are placed on KEGG's reference pathway by orthology. The organism may not use every step.
Class: Metabolism > Carbohydrate metabolism

[Reactions]
- 1D-myo-Inositol 3-phosphate => myo-Inositol. 1D-myo-Inositol 3-phosphate + H2O <=> myo-Inositol + Orthophosphate (R01187, EC 3.1.3.25). Catalysed by myo-inositol-1(or 4)-monophosphatase: suhB (i14_2854).
- Inositol 1-phosphate => myo-Inositol. Inositol 1-phosphate + H2O <=> myo-Inositol + Orthophosphate (R01185, EC 3.1.3.25). Catalysed by myo-inositol-1(or 4)-monophosphatase: suhB.
- Glycerone phosphate => D-Glyceraldehyde 3-phosphate. D-Glyceraldehyde 3-phosphate <=> Glycerone phosphate (R01015, EC 5.3.1.1). Catalysed by triosephosphate isomerase (TIM): tpiA (i14_4464).
- myo-Inositol 4-phosphate => myo-Inositol. myo-Inositol 4-phosphate + H2O <=> myo-Inositol + Orthophosphate (R01186, EC 3.1.3.25). Catalysed by myo-inositol-1(or 4)-monophosphatase: suhB.
- Phytic acid => Inositol 1,2,3,5,6-pentakisphosphate. Phytic acid + H2O <=> Inositol 1,2,3,5,6-pentakisphosphate + Orthophosphate (R03372, EC 3.1.3.26). Catalysed by 4-phytase / acid phosphatase: appA (i14_1025).
